One subsystem of AGORA2 Aeromonas hydrophila ML09 119, a genome-scale metabolic model of Aeromonas hydrophila ML09 119, version 2.01: 3 reactions and 11 genes.

1. Superoxide Dismutase, EC 1.15.1.1
   2 H+ + 2 superoxide → Hydrogen peroxide + O2  (cytosol)
   Genes: AHML_RS02685 or AHML_RS07610 or WP_016349287.1

2. hydrogen peroxide reductase (thioredoxin), EC 1.11.1.7
   Hydrogen peroxide + Reduced thioredoxin → 2 H2O + Oxidized thioredoxin  (cytosol)
   Genes: WP_043118900.1 or AHML_RS10840 or WP_016349962.1 or AHML_RS00550 or AHML_RS09220

3. Hydrogen-Peroxide:Hydrogen-Peroxide Oxidoreductase Ec:1.11.1.6
   2 Hydrogen peroxide → 2 H2O + O2  (cytosol)
   Genes: (AHML_RS07155 or WP_016352245.1 or AHML_RS21255) or (AHML_RS07155 or AHML_RS21255 or WP_016352245.1)

Subsystem: ROS detoxification